One subsystem of AGORA2 Bacillus cereus IS845 00, a genome-scale metabolic model of Bacillus cereus IS845 00, version 2.01: 10 reactions and 16 genes.

- L-Glutamate 1-semialdehyde <-> 5-Amino-4-oxopentanoate in the cytosol. glutamate-1-semialdehyde aminotransferase (EC 5.4.3.8), encoded by IGS_RS02660 or IGS_RS10525. MetaNetX MNXR2422.
- 2 5-Amino-4-oxopentanoate -> 2 H2O + H+ + Porphobilinogen in the cytosol. Porphobilinogen Synthase (EC 4.2.1.24), encoded by IGS_RS02665. Rhea 24067; KEGG R00036; MetaNetX MNXR103095.
- H2O + 4 Porphobilinogen -> Hydroxymethylbilane + 4 Ammonium in the cytosol. Hydroxymethylbilane Synthase (EC 2.5.1.61, 4.3.1.8), encoded by IGS_RS02675. Rhea 13188; KEGG R00084; MetaNetX MNXR100658.
- Hydroxymethylbilane -> H2O + Uroporphyrinogen III in the cytosol. Uroporphyrinogen-Iii Synthase (EC 4.2.1.75), encoded by (WP_000992370.1 or IGS_RS02670 or IGS_RS21355) or (WP_000598128.1 or IGS_RS20505). KEGG R03165; MetaNetX MNXR105139.
- 4 H+ + Uroporphyrinogen III -> 4 CO2 + Coproporphyrinogen III in the cytosol. Uroporphyrinogen Decarboxylase (Uroporphyrinogen Iii) (EC 4.1.1.37), encoded by IGS_RS22455. KEGG R03197; MetaNetX MNXR105140.
- Coproporphyrinogen III + 2 H+ + O2 -> 2 CO2 + 2 H2O + Protoporphyrinogen IX in the cytosol. Coproporphyrinogen Oxidase (O2 Required) (EC 1.3.3.3), encoded by IGS_RS01955. Rhea 18260; KEGG R03220; MetaNetX MNXR96880.
- 3 O2 + 2 Protoporphyrinogen IX -> 6 H2O + 2 Protoporphyrin in the cytosol. protoporphyrin hydrolase (EC 1.3.3.4), encoded by IGS_RS20180 or IGS_RS22465. MetaNetX MNXR69777.
- Fe2+ + Protoporphyrin -> 2 H+ + Protoheme in the cytosol. Ferrochelatase, Cytosol, encoded by IGS_RS22865 or IGS_RS22460. MetaNetX MNXR70157.
- Farnesyl diphosphate + H2O + Protoheme -> Heme O + Diphosphate in the cytosol. Heme O synthase (EC 2.5.1.-), encoded by IGS_RS00035. MetaNetX MNXR83103.
- UroporphyrinogenI + 4 H+ -> 4 CO2 + Coproporphyrinogen I in the cytosol. uroporphyrinogen decarboxylase (uroporphyrinogen I) (EC 4.1.1.37), encoded by IGS_RS22455. MetaNetX MNXR5289.

Genes: IGS_RS01955, IGS_RS22865, IGS_RS22460, IGS_RS02660, IGS_RS10525, IGS_RS00035, IGS_RS02675, IGS_RS02665, IGS_RS20180, IGS_RS22465, WP_000992370.1, IGS_RS02670, IGS_RS21355, WP_000598128.1, IGS_RS20505, IGS_RS22455

Subsystem: Heme synthesis